One subsystem of Gut microbiome atlas model msp_0286, a genome-scale metabolic model of Ruminococcus sp. 37 24 & sp. 2789STDY5834934 (metagenomic species pangenome msp_0286): 3 reactions.
The model file names no subsystems; reactions are grouped by the subsystem or pathway that their identifiers have in BiGG, VMH, KEGG or MetaCyc, so a group may be only a fragment of its pathway.

1. myo-Inositol 1-phosphate phosphahydrolase, EC 3.1.3.25
   H2O + Inositol 1-phosphate => Phosphate + H+ + L-Inositol  (cytosol)

2. myo-Inositol 4-phosphate phosphahydrolase, EC 3.1.3.25
   H2O + Inositol 4-phosphate => Phosphate + H+ + L-Inositol  (cytosol)

3. 2,4,6/3,5-Pentahydroxycyclohexanone hydro-lyase, EC 4.2.1.44
   2-Inosose => H2O + DKDI  (cytosol)

Subsystem: Inositol phosphate metabolism